AGORA2 Escherichia coli P0302293 2: Nitrogen metabolism
Organism: Escherichia coli P0302293 2
6 reactions and 3 genes.

reaction | equation | compartment | EC | gene rule | PMID
CBMTHL: carbamate hydro-lyase | Cyanate + H2O => Carbamate | cytosol | 4.2.1.104 | ECP03022932_RS22035 | -
CBMTHL2: carbamate hydro-lyase | Carbamate + 2 H+ <=> CO2 + Ammonium | cytosol | 4.2.1.104 | ECP03022932_RS22035 | -
CYNTCNL: Cyanate C-N-lyase | Cyanate + H+ + Bicarbonate <=> Carbamate + CO2 | cytosol | - | ECP03022932_RS22035 | -
NODOx: nitric oxide dioxygenase | NADH + 2 Nitric oxide + 2 O2 => H+ + NAD+ + 2 Nitrate | cytosol | 1.14.12.17 | 1116073.3.2832_88.peg | -
NODOy: nitric oxide dioxygenase | NADPH + 2 Nitric oxide + 2 O2 => H+ + NADP+ + 2 Nitrate | cytosol | 1.14.12.17 | 1116073.3.2832_88.peg | -
UGLYCH: Ureidoglycolate hydrolase | H2O + 2 H+ + (-)-Ureidoglycolate => CO2 + glyoxylate + 2 Ammonium | cytosol | 3.5.3.19 | ECP03022932_RS21255 | -